One subsystem of Lactobacillus rhamnosus strain Lrh2 (Tjmoutinho/Lactobacillus), a genome-scale metabolic model of Lacticaseibacillus rhamnosus: 7 reactions and 5 genes.
The model file names no subsystems; reactions are grouped by the subsystem or pathway that their identifiers have in BiGG, VMH, KEGG or MetaCyc, so a group may be only a fragment of its pathway.

1. UDP-N-acetylmuramoyl-L-alanyl-D-glutamate:L-lysine gamma-ligase (ADP-forming), EC 6.3.2.7
   ATP + L-Lysine + UDP-N-acetylmuramoyl-L-alanyl-D-glutamate ⇌ ADP + Phosphate + H+ + UDP-N-acetylmuramoyl-L-alanyl-D-glutamyl-L-lysine  (cytosol)
   Genes: 47715_._163_._peg_._1511

2. Undecaprenyl-diphosphate phosphohydrolase, EC 3.6.1.27
   H2O + Bactoprenyl diphosphate → Phosphate + 2 H+ + Undecaprenylphosphate  (cytosol)
   Genes: 47715_._163_._peg_._2745

3. UDPMurAc(oyl-L-Ala-D-gamma-Glu-L-Lys-D-Ala-D-Ala):undecaprenyl-phosphate phospho-N-acetylmuramoyl-pentapeptide-transferase, EC 2.7.8.13
   Undecaprenylphosphate + UDPMurAc(oyl-L-Ala-D-gamma-Glu-L-Lys-D-Ala-D-Ala) ⇌ UMP + MurAc(oyl-L-Ala-D-gamma-Glu-L-Lys-D-Ala-D-Ala)-diphospho- undecaprenol  (cytosol)
   Genes: 47715_._163_._peg_._905

4. UDP-N-acetylmuramoyl-L-alanyl-gamma-D-glutamyl-meso-2,6-diaminopimeloyl-D-alanyl-D-alanine:undecaprenyl-phosphate phospho-N-acetylmuramoyl-pentapeptide-transferase, EC 2.7.8.13
   Undecaprenylphosphate + UDP-N-acetylmuramoyl-L-alanyl-D-glutamyl-6-carboxy-L-lysyl-D-alanyl- D-alanine ⇌ UMP + Undecaprenyl-diphospho-N-acetylmuramoyl-L-alanyl-D-glutamyl-meso-2-6-diaminopimeloyl-D-alanyl-D-alanine  (cytosol)
   Genes: 47715_._163_._peg_._905

5. UDP-N-acetyl-D-glucosamine:undecaprenyl-diphospho-N-acetylmuramoyl-L-alanyl-gamma-D-glutamyl-meso-2,6-diaminopimeloyl-D-alanyl-D-alanine 4-beta-N-acetylglucosaminlytransferase, EC 2.4.1.227
   UDP-N-acetylglucosamine + Undecaprenyl-diphospho-N-acetylmuramoyl-L-alanyl-D-glutamyl-meso-2-6-diaminopimeloyl-D-alanyl-D-alanine ⇌ UDP + Undecaprenyl-diphospho-N-acetylmuramoyl--N-acetylglucosamine-L-ala-D-glu-meso-2-6-diaminopimeloyl-D-ala-D-ala  (cytosol)
   Genes: 47715_._163_._peg_._908

6. UDP-N-acetyl-D-glucosamine:N-acetyl-alpha-D-muramyl(oyl-L-Ala-gamma-D-Glu-L-Lys-D-Ala-D-Ala)-diphosphoundecaprenol 4-beta-N-acetylglucosaminlytransferase, EC 2.4.1.227
   UDP-N-acetylglucosamine + MurAc(oyl-L-Ala-D-gamma-Glu-L-Lys-D-Ala-D-Ala)-diphospho- undecaprenol ⇌ UDP + Undecaprenyl-diphospho-N-acetylmuramoyl-(N-acetylglucosamine)-L-alanyl-gamma-D-glutamyl-L-lysyl-D-alanyl-D-alanine  (cytosol)
   Genes: 47715_._163_._peg_._908

7. Undecaprenyl-diphospho-N-acetylmuramoyl-(N-acetylglucosamine)-L-alanyl-gamma-D-glutamyl-L-lysyl-D-alanyl-D-alanine:ammonia ligase (ADP-forming), EC 6.3.5.-
   ATP + NH3 + Undecaprenyl-diphospho-N-acetylmuramoyl-(N-acetylglucosamine)-L-alanyl-gamma-D-glutamyl-L-lysyl-D-alanyl-D-alanine → ADP + Phosphate + H+ + Undecaprenyl-diphospho-N-acetylmuramoyl-(N-acetylglucosamine)-L-alanyl-D-isoglutaminyl-L-lysyl-D-alanyl-D-alanine  (cytosol)
   Genes: 47715_._163_._peg_._1414

Genes: 47715_._163_._peg_._908, 47715_._163_._peg_._905, 47715_._163_._peg_._1511, 47715_._163_._peg_._1414, 47715_._163_._peg_._2745

Subsystem: Peptidoglycan biosynthesis